Microbial metabolism in diverse environments - Sphingomonas panacisoli (part 1 of 2)
KEGG pathway spai01120
Organism: Sphingomonas panacisoli (Prokaryotes > Bacteria > Alphaproteobacteria > Sphingomonas)
Genes are placed on KEGG's reference pathway by orthology. The organism may not use every step.
Only part of this genome's gene assignments is listed here.
Class: Pathway map

Pentose phosphate pathway (Pentose phosphate cycle) (module M00004, complete in this genome):
1) beta-D-Glucose 6-phosphate <=> D-Glucono-1,5-lactone 6-phosphate. beta-D-Glucose 6-phosphate + NADP+ <=> D-Glucono-1,5-lactone 6-phosphate + NADPH + H+ (R02736, EC 1.1.1.363, 1.1.1.49). Catalysed by glucose-6-phosphate 1-dehydrogenase: zwf (FPZ24_09010). Alternatively: beta-D-Glucose 6-phosphate + NAD+ <=> D-Glucono-1,5-lactone 6-phosphate + NADH + H+ (R10907, EC 1.1.1.363). Catalysed by glucose-6-phosphate 1-dehydrogenase: zwf.
2) D-Glucono-1,5-lactone 6-phosphate <=> 6-Phospho-D-gluconate. D-Glucono-1,5-lactone 6-phosphate + H2O <=> 6-Phospho-D-gluconate (R02035, EC 3.1.1.31). Catalysed by 6-phosphogluconolactonase: pgl (FPZ24_09015).
3) 6-Phospho-D-gluconate <=> D-Ribulose 5-phosphate. 6-Phospho-D-gluconate + NADP+ <=> D-Ribulose 5-phosphate + CO2 + NADPH + H+ (R01528, EC 1.1.1.44). Catalysed by 6-phosphogluconate dehydrogenase: gnd (FPZ24_07245). Alternatively: 6-Phospho-D-gluconate + NAD+ <=> D-Ribulose 5-phosphate + CO2 + NADH + H+ (R10221, EC 1.1.1.343). Catalysed by 6-phosphogluconate dehydrogenase: gnd.
4) D-Ribulose 5-phosphate <=> D-Xylulose 5-phosphate (R01529, EC 5.1.3.1). Catalysed by ribulose-phosphate 3-epimerase: FPZ24_16460.
5) From the product of step 3: D-Ribulose 5-phosphate <=> D-Ribose 5-phosphate. D-Ribose 5-phosphate <=> D-Ribulose 5-phosphate (R01056, EC 5.3.1.6). Catalysed by ribose 5-phosphate isomerase A: rpiA (FPZ24_07230); ribose 5-phosphate isomerase B: rpiB (FPZ24_16565).
6) D-Ribose 5-phosphate + D-Xylulose 5-phosphate <=> Sedoheptulose 7-phosphate + D-Glyceraldehyde 3-phosphate. Sedoheptulose 7-phosphate + D-Glyceraldehyde 3-phosphate <=> D-Ribose 5-phosphate + D-Xylulose 5-phosphate (R01641, EC 2.2.1.1). Catalysed by transketolase: tkt (FPZ24_07235).
7) Sedoheptulose 7-phosphate + D-Glyceraldehyde 3-phosphate <=> D-Erythrose 4-phosphate + D-Fructose 6-phosphate (R08575, EC 2.2.1.2). Catalysed by transaldolase: tal (FPZ24_07240).
8) D-Erythrose 4-phosphate + D-Xylulose 5-phosphate <=> D-Fructose 6-phosphate + D-Glyceraldehyde 3-phosphate. D-Fructose 6-phosphate + D-Glyceraldehyde 3-phosphate <=> D-Erythrose 4-phosphate + D-Xylulose 5-phosphate (R01067, EC 2.2.1.1). Catalysed by transketolase: tkt.
9) D-Fructose 6-phosphate <=> alpha-D-Glucose 6-phosphate. alpha-D-Glucose 6-phosphate <=> D-Fructose 6-phosphate (R13199, EC 5.3.1.9). Catalysed by glucose-6-phosphate isomerase: FPZ24_01070.
10) alpha-D-Glucose 6-phosphate <=> beta-D-Glucose 6-phosphate (R02739, EC 5.3.1.9). Catalysed by glucose-6-phosphate isomerase: FPZ24_01070.

Entner-Doudoroff pathway, glucose-6P => glyceraldehyde-3P + pyruvate (module M00008, complete in this genome):
1) beta-D-Glucose 6-phosphate <=> D-Glucono-1,5-lactone 6-phosphate. Reaction R02736 (zwf), as in step 1 of module M00004.
2) D-Glucono-1,5-lactone 6-phosphate <=> 6-Phospho-D-gluconate. Reaction R02035 (pgl), as in step 2 of module M00004.
3) 6-Phospho-D-gluconate <=> 2-Dehydro-3-deoxy-6-phospho-D-gluconate. 6-Phospho-D-gluconate <=> 2-Dehydro-3-deoxy-6-phospho-D-gluconate + H2O (R02036, EC 4.2.1.12). Catalysed by phosphogluconate dehydratase: FPZ24_09020.
4) 2-Dehydro-3-deoxy-6-phospho-D-gluconate <=> D-Glyceraldehyde 3-phosphate + Pyruvate (R05605, EC 4.1.2.14). Catalysed by 2-dehydro-3-deoxyphosphogluconate aldolase / (4S)-4-hydroxy-2-oxoglutarate aldolase: eda (FPZ24_09030).

CAM (Crassulacean acid metabolism), dark (module M00168, complete in this genome):
1) Phosphoenolpyruvate + CO2 <=> Oxaloacetate. Orthophosphate + Oxaloacetate <=> H2O + Phosphoenolpyruvate + CO2 (R00345, EC 4.1.1.31). Catalysed by phosphoenolpyruvate carboxylase: FPZ24_01320.
2) Oxaloacetate <=> (S)-Malate. (S)-Malate + NAD+ <=> Oxaloacetate + NADH + H+ (R00342, EC 1.1.1.37). Catalysed by malate dehydrogenase: mdh (FPZ24_14185).

CAM (Crassulacean acid metabolism), light (module M00169, complete in this genome):
1) (S)-Malate <=> Pyruvate + CO2. (S)-Malate + NADP+ <=> Pyruvate + CO2 + NADPH + H+ (R00216, EC 1.1.1.40). Catalysed by malate dehydrogenase (oxaloacetate-decarboxylating)(NADP+): FPZ24_03275.
2) Pyruvate <=> Phosphoenolpyruvate. ATP + Pyruvate + Orthophosphate <=> AMP + Phosphoenolpyruvate + Diphosphate (R00206, EC 2.7.9.1). Catalysed by pyruvate, orthophosphate dikinase: FPZ24_02630.

Reductive citrate cycle (Arnon-Buchanan cycle) (module M00173, partly present):
1) Acetyl-CoA <=> Pyruvate. 2 Reduced ferredoxin + Acetyl-CoA + CO2 + 2 H+ <=> 2 Oxidized ferredoxin + Pyruvate + CoA (R01196, EC 1.2.7.11). Catalysed by 2-oxoglutarate/2-oxoacid ferredoxin oxidoreductase subunit alpha: FPZ24_07835; 2-oxoglutarate/2-oxoacid ferredoxin oxidoreductase subunit beta: FPZ24_07840.
2) Pyruvate <=> Phosphoenolpyruvate. Reaction R00206 (FPZ24_02630), as in step 2 of module M00169.
3) Phosphoenolpyruvate <=> Oxaloacetate. Reaction R00345 (FPZ24_01320), as in step 1 of module M00168.
4) Oxaloacetate <=> (S)-Malate. Reaction R00342 (mdh), as in step 2 of module M00168.
5) (S)-Malate <=> Fumarate. (S)-Malate <=> Fumarate + H2O (R01082, EC 4.2.1.2). Catalysed by fumarate hydratase, class I: FPZ24_03860.
6) Fumarate <=> Succinate. Quinone + Succinate <=> Hydroquinone + Fumarate (R02164, EC 1.3.5.1). Catalysed by succinate dehydrogenase flavoprotein subunit: FPZ24_01550; succinate dehydrogenase iron-sulfur subunit: FPZ24_14170; succinate dehydrogenase cytochrome b subunit: sdhC (FPZ24_01540); succinate dehydrogenase membrane anchor subunit: sdhD (FPZ24_01545).
7) Succinate <=> Succinyl-CoA. ATP + Succinate + CoA <=> ADP + Orthophosphate + Succinyl-CoA (R00405, EC 6.2.1.5). Catalysed by succinyl-CoA synthetase alpha subunit: sucD (FPZ24_14200); succinyl-CoA synthetase beta subunit: sucC (FPZ24_14425).
8) Succinyl-CoA <=> 2-Oxoglutarate. 2 Reduced ferredoxin + Succinyl-CoA + CO2 + 2 H+ <=> 2 Oxidized ferredoxin + 2-Oxoglutarate + CoA (R01197, EC 1.2.7.11, 1.2.7.3). Catalysed by 2-oxoglutarate/2-oxoacid ferredoxin oxidoreductase subunit alpha: FPZ24_07835; 2-oxoglutarate/2-oxoacid ferredoxin oxidoreductase subunit beta: FPZ24_07840.
9) 2-Oxoglutarate <=> Isocitrate. Isocitrate + NADP+ <=> 2-Oxoglutarate + CO2 + NADPH + H+ (R00267, EC 1.1.1.42). Catalysed by isocitrate dehydrogenase: FPZ24_08425.
10) Isocitrate <=> cis-Aconitate. Isocitrate <=> cis-Aconitate + H2O (R01900, EC 4.2.1.3). Catalysed by aconitate hydratase: acnA (FPZ24_05440).
11) cis-Aconitate <=> Citrate. Citrate <=> cis-Aconitate + H2O (R01325, EC 4.2.1.3). Catalysed by aconitate hydratase: acnA.
12) Citrate <=> (3S)-Citryl-CoA. Reaction R01322.
13) (3S)-Citryl-CoA <=> Oxaloacetate + Acetyl-CoA. Reaction R00354.

Reductive pentose phosphate cycle (Calvin cycle) (module M00165, partly present):
1) CO2 + D-Ribulose 1,5-bisphosphate <=> 3-Phospho-D-glycerate. Reaction R00024.
2) 3-Phospho-D-glycerate <=> 3-Phospho-D-glyceroyl phosphate. ATP + 3-Phospho-D-glycerate <=> ADP + 3-Phospho-D-glyceroyl phosphate (R01512, EC 2.7.2.3). Catalysed by phosphoglycerate kinase: FPZ24_06565.
3) 3-Phospho-D-glyceroyl phosphate <=> D-Glyceraldehyde 3-phosphate. Reaction R01061 or R01063.
4) D-Glyceraldehyde 3-phosphate <=> Glycerone phosphate (R01015, EC 5.3.1.1). Catalysed by triosephosphate isomerase (TIM): FPZ24_06825.
5) D-Glyceraldehyde 3-phosphate + Glycerone phosphate <=> D-Fructose 1,6-bisphosphate. D-Fructose 1,6-bisphosphate <=> Glycerone phosphate + D-Glyceraldehyde 3-phosphate (R01068, EC 4.1.2.13). Catalysed by fructose-bisphosphate aldolase, class I: FPZ24_06575.
6) D-Fructose 1,6-bisphosphate <=> D-Fructose 6-phosphate. D-Fructose 1,6-bisphosphate + H2O <=> D-Fructose 6-phosphate + Orthophosphate (R00762, EC 3.1.3.11). Catalysed by fructose-1,6-bisphosphatase II / sedoheptulose-1,7-bisphosphatase: glpX (FPZ24_12530).
7) D-Fructose 6-phosphate + D-Glyceraldehyde 3-phosphate <=> D-Erythrose 4-phosphate + D-Xylulose 5-phosphate. Reaction R01067 (tkt), as in step 8 of module M00004.
8) D-Erythrose 4-phosphate + Glycerone phosphate <=> Sedoheptulose 1,7-bisphosphate. Sedoheptulose 1,7-bisphosphate <=> Glycerone phosphate + D-Erythrose 4-phosphate (R01829, EC 4.1.2.13). Catalysed by fructose-bisphosphate aldolase, class I: FPZ24_06575.
9) From the product of step 7: D-Erythrose 4-phosphate + D-Fructose 6-phosphate <=> Sedoheptulose 7-phosphate + D-Glyceraldehyde 3-phosphate. Reaction R08575 (tal), as in step 7 of module M00004.
10) From the product of step 8: Sedoheptulose 1,7-bisphosphate <=> Sedoheptulose 7-phosphate. Sedoheptulose 1,7-bisphosphate + H2O <=> Sedoheptulose 7-phosphate + Orthophosphate (R01845, EC 3.1.3.11, 3.1.3.37). Catalysed by fructose-1,6-bisphosphatase II / sedoheptulose-1,7-bisphosphatase: glpX.
11) Sedoheptulose 7-phosphate + D-Glyceraldehyde 3-phosphate <=> D-Ribose 5-phosphate + D-Xylulose 5-phosphate. Reaction R01641 (tkt), as in step 6 of module M00004.
12) D-Ribose 5-phosphate <=> D-Ribulose 5-phosphate. Reaction R01056 (rpiA, rpiB), as in step 5 of module M00004.
13) From the product of step 11: D-Xylulose 5-phosphate <=> D-Ribulose 5-phosphate. Reaction R01529 (FPZ24_16460), as in step 4 of module M00004.
14) D-Ribulose 5-phosphate <=> D-Ribulose 1,5-bisphosphate. Reaction R01523.

Ethylmalonyl pathway (module M00373, partly present):
1) Acetyl-CoA <=> Acetoacetyl-CoA. 2 Acetyl-CoA <=> CoA + Acetoacetyl-CoA (R00238, EC 2.3.1.16, 2.3.1.9). Catalysed by acetyl-CoA C-acetyltransferase: FPZ24_01030, FPZ24_02855, FPZ24_05945, FPZ24_10020, FPZ24_12795.
2) Acetoacetyl-CoA <=> (R)-3-Hydroxybutanoyl-CoA. (R)-3-Hydroxybutanoyl-CoA + NADP+ <=> Acetoacetyl-CoA + NADPH + H+ (R01977, EC 1.1.1.36). Catalysed by acetoacetyl-CoA reductase: phbB (FPZ24_14020).
3) (R)-3-Hydroxybutanoyl-CoA <=> Crotonoyl-CoA. Reaction R03027.
4) Crotonoyl-CoA <=> (2S)-Ethylmalonyl-CoA. Reaction R09291.
5) (2S)-Ethylmalonyl-CoA <=> (2R)-Ethylmalonyl-CoA (R09979, EC 5.1.99.1). Catalysed by methylmalonyl-CoA/ethylmalonyl-CoA epimerase: mce (FPZ24_01455).
6) (2R)-Ethylmalonyl-CoA <=> (2S)-Methylsuccinyl-CoA. Reaction R09292.
7) (2S)-Methylsuccinyl-CoA <=> 2-Methylfumaryl-CoA. Reaction R09293.
8) 2-Methylfumaryl-CoA <=> L-erythro-3-Methylmalyl-CoA. Reaction R05076.
9) L-erythro-3-Methylmalyl-CoA <=> Propanoyl-CoA + Glyoxylate. Reaction R00934.
10) Glyoxylate <=> L-Malyl-CoA. Reaction R00473.
11) L-Malyl-CoA <=> (S)-Malate. L-Malyl-CoA + H2O <=> (S)-Malate + CoA (R10612, EC 3.1.2.30). Catalysed by (3S)-malyl-CoA thioesterase: FPZ24_11710.
12) From the product of step 9: Propanoyl-CoA <=> (S)-Methylmalonyl-CoA. ATP + Propanoyl-CoA + HCO3- <=> ADP + Orthophosphate + (S)-Methylmalonyl-CoA (R01859, EC 6.4.1.3). Catalysed by propionyl-CoA carboxylase alpha subunit: FPZ24_01485; propionyl-CoA carboxylase beta subunit: FPZ24_01445.
13) (S)-Methylmalonyl-CoA <=> (R)-Methylmalonyl-CoA. (R)-Methylmalonyl-CoA <=> (S)-Methylmalonyl-CoA (R02765, EC 5.1.99.1). Catalysed by methylmalonyl-CoA/ethylmalonyl-CoA epimerase: mce.
14) (R)-Methylmalonyl-CoA <=> Succinyl-CoA (R00833, EC 5.4.99.2). Catalysed by methylmalonyl-CoA mutase: scpA (FPZ24_01465).

Assimilatory sulfate reduction, sulfate => H2S (module M00176, partly present):
1) Sulfate <=> Adenylyl sulfate. ATP + Sulfate <=> Diphosphate + Adenylyl sulfate (R00529, EC 2.7.7.4). Catalysed by bifunctional enzyme CysN/CysC: cysN (FPZ24_09185); sulfate adenylyltransferase subunit 2: cysD (FPZ24_09180).
2) Adenylyl sulfate <=> 3'-Phosphoadenylyl sulfate. ATP + Adenylyl sulfate <=> ADP + 3'-Phosphoadenylyl sulfate (R00509, EC 2.7.1.25). Catalysed by bifunctional enzyme CysN/CysC: cysN.
3) 3'-Phosphoadenylyl sulfate <=> Sulfite. Thioredoxin + 3'-Phosphoadenylyl sulfate <=> Thioredoxin disulfide + Sulfite + Adenosine 3',5'-bisphosphate (R02021, EC 1.8.4.8). Catalysed by phosphoadenosine phosphosulfate reductase: FPZ24_10110.
4) Sulfite <=> Hydrogen sulfide. Hydrogen sulfide + 3 NADP+ + 3 H2O <=> Sulfite + 3 NADPH + 3 H+ (R00858, EC 1.8.1.2). Catalysed by sulfite reductase (NADPH) hemoprotein beta-component: FPZ24_10100.

Galacturonate degradation, bacteria, galacturonate => pyruvate + glyceraldehyde-3P (module M00631, partly present):
1) D-Galacturonate <=> D-Tagaturonate (R01983, EC 5.3.1.12). Catalysed by glucuronate isomerase: uxaC (FPZ24_10600).
2) D-Tagaturonate <=> D-Altronate. Reaction R02555.
3) D-Altronate <=> 2-Dehydro-3-deoxy-D-gluconate. D-Altronate <=> 2-Dehydro-3-deoxy-D-gluconate + H2O (R01540, EC 4.2.1.7). Catalysed by altronate hydrolase: FPZ24_10590.
4) 2-Dehydro-3-deoxy-D-gluconate <=> 2-Dehydro-3-deoxy-6-phospho-D-gluconate. ATP + 2-Dehydro-3-deoxy-D-gluconate <=> ADP + 2-Dehydro-3-deoxy-6-phospho-D-gluconate (R01541, EC 2.7.1.45). Catalysed by 2-dehydro-3-deoxygluconokinase: FPZ24_10615.
5) 2-Dehydro-3-deoxy-6-phospho-D-gluconate <=> Pyruvate + D-Glyceraldehyde 3-phosphate. Reaction R05605 (eda), as in step 4 of module M00008.

Dimethylsulfoniopropionate (DMSP) degradation, demethylation pathway, DMSP => methanethiol (module M00990, partly present):
1) S,S-Dimethyl-beta-propiothetin <=> 3-(Methylthio)propanoate. Reaction R10333.
2) 3-(Methylthio)propanoate <=> 3-(Methylthio)propanoyl-CoA. ATP + 3-(Methylthio)propanoate + CoA <=> AMP + Diphosphate + 3-(Methylthio)propanoyl-CoA (R10820, EC 6.2.1.44). Catalysed by 3-(methylthio)propionyl---CoA ligase: FPZ24_05225.
3) 3-(Methylthio)propanoyl-CoA <=> 3-(Methylthio)acryloyl-CoA. 3-(Methylthio)propanoyl-CoA + Acceptor <=> 3-(Methylthio)acryloyl-CoA + Reduced acceptor (R11130, EC 1.3.99.41). Catalysed by 3-(methylsulfanyl)propanoyl-CoA dehydrogenase: FPZ24_07885, FPZ24_16215.
4) 3-(Methylthio)acryloyl-CoA <=> Methanethiol + Acetaldehyde. Reaction R10936.

Further reactions:
* Acetyl-CoA <=> Malonyl-CoA. ATP + Acetyl-CoA + HCO3- <=> ADP + Orthophosphate + Malonyl-CoA (R00742, EC 6.4.1.2). Catalysed by acetyl-CoA carboxylase, biotin carboxylase subunit: accC (FPZ24_10305); acetyl-CoA carboxylase carboxyl transferase subunit alpha: FPZ24_07580; acetyl-CoA carboxylase carboxyl transferase subunit beta: FPZ24_07285; acetyl-CoA carboxylase biotin carboxyl carrier protein: accB (FPZ24_10300).
* 3-Hydroxypropionyl-CoA <=> Propenoyl-CoA. 3-Hydroxypropionyl-CoA <=> Propenoyl-CoA + H2O (R03045, EC 4.2.1.17). Catalysed by enoyl-CoA hydratase: FPZ24_01765.
* Crotonoyl-CoA <=> (S)-3-Hydroxybutanoyl-CoA. (S)-3-Hydroxybutanoyl-CoA <=> Crotonoyl-CoA + H2O (R03026, EC 4.2.1.17). Catalysed by enoyl-CoA hydratase: FPZ24_01765.
* (S)-3-Hydroxybutanoyl-CoA <=> Acetoacetyl-CoA. (S)-3-Hydroxybutanoyl-CoA + NAD+ <=> Acetoacetyl-CoA + NADH + H+ (R01975, EC 1.1.1.35). Catalysed by 3-hydroxyacyl-CoA dehydrogenase: FPZ24_06500.
* 2-Hydroxy-2,4-pentadienoate <=> 4-Hydroxy-2-oxopentanoate. 2-Hydroxy-2,4-pentadienoate + H2O <=> 4-Hydroxy-2-oxopentanoate (R02601, EC 4.2.1.80). Catalysed by 2-keto-4-pentenoate hydratase: FPZ24_10580.
* Oxaloacetate + Acetyl-CoA <=> Citrate. Citrate + CoA <=> Acetyl-CoA + H2O + Oxaloacetate (R00351, EC 2.3.3.1). Catalysed by citrate synthase: FPZ24_06755.
* Isocitrate <=> Oxalosuccinate. Isocitrate + NADP+ <=> Oxalosuccinate + NADPH + H+ (R01899, EC 1.1.1.42). Catalysed by isocitrate dehydrogenase: FPZ24_08425.
* Oxalosuccinate <=> 2-Oxoglutarate. Oxalosuccinate <=> 2-Oxoglutarate + CO2 (R00268, EC 1.1.1.42). Catalysed by isocitrate dehydrogenase: FPZ24_08425.
* 5-Oxopentanoate <=> Glutarate. 5-Oxopentanoate + NAD+ + H2O <=> Glutarate + NADH + H+ (R02401, EC 1.2.1.20). Catalysed by succinate-semialdehyde dehydrogenase / glutarate-semialdehyde dehydrogenase: FPZ24_03045.
* Glutaryl-CoA <=> Crotonoyl-CoA. Glutaryl-CoA + Electron-transferring flavoprotein <=> Crotonoyl-CoA + Reduced electron-transferring flavoprotein + CO2 (R02488, EC 1.3.8.6). Catalysed by glutaryl-CoA dehydrogenase: FPZ24_11715.
* Glycine <=> L-Serine. 5,10-Methylenetetrahydrofolate + Glycine + H2O <=> Tetrahydrofolate + L-Serine (R00945, EC 2.1.2.1). Catalysed by glycine hydroxymethyltransferase: FPZ24_16560.
* Hydroxypyruvate <=> D-Glycerate. D-Glycerate + NAD+ <=> Hydroxypyruvate + NADH + H+ (R01388, EC 1.1.1.26). Catalysed by glyoxylate reductase: FPZ24_10035.
* 2-Phospho-D-glycerate <=> Phosphoenolpyruvate. 2-Phospho-D-glycerate <=> Phosphoenolpyruvate + H2O (R00658, EC 4.2.1.11). Catalysed by enolase 1/2/3: FPZ24_07015.
* trans-Cinnamate <=> cis-3-(3-Carboxyethenyl)-3,5-cyclohexadiene-1,2-diol. trans-Cinnamate + Oxygen + NADH + H+ <=> cis-3-(3-Carboxyethenyl)-3,5-cyclohexadiene-1,2-diol + NAD+ (R06783, EC 1.14.12.19). Catalysed by 3-phenylpropionate/trans-cinnamate dioxygenase ferredoxin reductase component: FPZ24_10430.
* 2-(1,2-Epoxy-1,2-dihydrophenyl)acetyl-CoA <=> 2-Oxepin-2(3H)-ylideneacetyl-CoA (R09837, EC 5.3.3.18). Catalysed by 2-(1,2-epoxy-1,2-dihydrophenyl)acetyl-CoA isomerase: FPZ24_01460.
* 3-Oxo-5,6-dehydrosuberyl-CoA <=> 5-Carboxy-2-pentenoyl-CoA. 3-Oxo-5,6-dehydrosuberyl-CoA + CoA <=> 5-Carboxy-2-pentenoyl-CoA + Acetyl-CoA (R09839, EC 2.3.1.223). Catalysed by 2-(1,2-epoxy-1,2-dihydrophenyl)acetyl-CoA isomerase: FPZ24_01460.
* 5-Carboxy-2-pentenoyl-CoA <=> (3S)-3-Hydroxyadipyl-CoA. 5-Carboxy-2-pentenoyl-CoA + H2O <=> (3S)-3-Hydroxyadipyl-CoA (R06942, EC 4.2.1.17). Catalysed by enoyl-CoA hydratase: FPZ24_01765.
* (3S)-3-Hydroxyadipyl-CoA <=> 3-Oxoadipyl-CoA. (3S)-3-Hydroxyadipyl-CoA + NAD+ <=> 3-Oxoadipyl-CoA + NADH + H+ (R06941, EC 1.1.1.157). Catalysed by 3-hydroxybutyryl-CoA dehydrogenase: FPZ24_01275.
* 3-Oxoadipyl-CoA <=> Succinyl-CoA. Succinyl-CoA + Acetyl-CoA <=> CoA + 3-Oxoadipyl-CoA (R00829, EC 2.3.1.16). Catalysed by acetyl-CoA acyltransferase: FPZ24_02855, FPZ24_05945.
* Acetate <=> Acetyl-CoA. ATP + Acetate + CoA <=> AMP + Diphosphate + Acetyl-CoA (R00235, EC 6.2.1.1). Catalysed by acetyl-CoA synthetase: acs (FPZ24_01100).
* Formate + Tetrahydrofolate <=> 10-Formyltetrahydrofolate. Tetrahydrofolate + Formate + ATP <=> ADP + Orthophosphate + 10-Formyltetrahydrofolate (R00943, EC 6.3.4.3). Catalysed by formate--tetrahydrofolate ligase: FPZ24_08835.
* 10-Formyltetrahydrofolate <=> 5,10-Methenyltetrahydrofolate. 5,10-Methenyltetrahydrofolate + H2O <=> 10-Formyltetrahydrofolate + H+ (R01655, EC 3.5.4.9). Catalysed by methylenetetrahydrofolate dehydrogenase (NADP+) / methenyltetrahydrofolate cyclohydrolase: folD (FPZ24_01240).
* 5,10-Methenyltetrahydrofolate <=> 5,10-Methylenetetrahydrofolate. 5,10-Methylenetetrahydrofolate + NADP+ <=> 5,10-Methenyltetrahydrofolate + NADPH (R01220, EC 1.5.1.5). Catalysed by methylenetetrahydrofolate dehydrogenase (NADP+) / methenyltetrahydrofolate cyclohydrolase: folD.
* 5,10-Methylenetetrahydrofolate <=> 5-Methyltetrahydrofolate. 5-Methyltetrahydrofolate + NAD+ <=> 5,10-Methylenetetrahydrofolate + NADH + H+ (R07168, EC 1.5.1.54). Catalysed by methylenetetrahydrofolate reductase (NADH): metF (FPZ24_04075).
* (2R)-3-Sulfolactate <=> 3-Sulfopyruvate. (2R)-3-Sulfolactate + NAD+ <=> 3-Sulfopyruvate + NADH + H+ (R07136, EC 1.1.1.37). Catalysed by malate dehydrogenase: mdh.
* L-Aspartate <=> 4-Phospho-L-aspartate. ATP + L-Aspartate <=> ADP + 4-Phospho-L-aspartate (R00480, EC 2.7.2.4). Catalysed by aspartate kinase: FPZ24_00580.
* 4-Phospho-L-aspartate <=> L-Aspartate 4-semialdehyde. L-Aspartate 4-semialdehyde + Orthophosphate + NADP+ <=> 4-Phospho-L-aspartate + NADPH + H+ (R02291, EC 1.2.1.11). Catalysed by aspartate-semialdehyde dehydrogenase: FPZ24_07500.
* 3-Oxopropanoate <=> Acetyl-CoA. 3-Oxopropanoate + CoA + NAD+ <=> Acetyl-CoA + CO2 + NADH + H+ (R00705, EC 1.2.1.18, 1.2.1.27). Catalysed by malonate-semialdehyde dehydrogenase (acetylating) / methylmalonate-semialdehyde dehydrogenase: FPZ24_01740.
* 3-Oxopropanoate <=> Acetyl-CoA. 3-Oxopropanoate + CoA + NADP+ <=> Acetyl-CoA + CO2 + NADPH + H+ (R00706, EC 1.2.1.18). Catalysed by malonate-semialdehyde dehydrogenase (acetylating) / methylmalonate-semialdehyde dehydrogenase: FPZ24_01740.
* Oxaloacetate <=> Phosphoenolpyruvate. ATP + Oxaloacetate <=> ADP + Phosphoenolpyruvate + CO2 (R00341, EC 4.1.1.49). Catalysed by phosphoenolpyruvate carboxykinase (ATP): FPZ24_08780.
* (Z)-But-2-ene-1,2,3-tricarboxylate <=> (2S,3R)-3-Hydroxybutane-1,2,3-tricarboxylate. (2S,3R)-3-Hydroxybutane-1,2,3-tricarboxylate <=> (Z)-But-2-ene-1,2,3-tricarboxylate + H2O (R04425, EC 4.2.1.99). Catalysed by aconitate hydratase A / 2-methylisocitrate dehydratase: acnA.
* Acetaldehyde <=> Acetate. Acetaldehyde + NAD+ + H2O <=> Acetate + NADH + H+ (R00710, EC 1.2.1.3). Catalysed by aldehyde dehydrogenase (NAD+): FPZ24_02960.
* Glycolate <=> Glyoxylate. Glycolate + NAD+ <=> Glyoxylate + NADH + H+ (R00717, EC 1.1.1.26). Catalysed by glyoxylate reductase: FPZ24_10035.
* Fumarate + Acetoacetate <=> 4-Fumarylacetoacetate. Acetoacetate + Fumarate <=> 4-Fumarylacetoacetate + H2O (R01364, EC 3.7.1.2). Catalysed by fumarylacetoacetate (FAA) hydrolase: FPZ24_00185.
* (S)-Malate <=> Glyoxylate. (S)-Malate + CoA <=> Acetyl-CoA + H2O + Glyoxylate (R00472, EC 2.3.3.9). Catalysed by malate synthase: FPZ24_05940.
* Pyruvate <=> Phosphoenolpyruvate. ATP + Pyruvate <=> ADP + Phosphoenolpyruvate (R00200, EC 2.7.1.40). Catalysed by pyruvate kinase: pyk (FPZ24_13845).
* Pyruvate <=> Acetyl-CoA. Pyruvate + CoA + NAD+ <=> Acetyl-CoA + CO2 + NADH + H+ (R00209, EC 1.2.1.104). Catalysed by pyruvate dehydrogenase E1 component subunit alpha: pdhA (FPZ24_07905); pyruvate dehydrogenase E1 component subunit beta: FPZ24_07910; dihydrolipoyl dehydrogenase: lpdA (FPZ24_05655), lpdA (FPZ24_14220); pyruvate dehydrogenase E2 component (dihydrolipoyllysine-residue acetyltransferase): FPZ24_05635.
